# Cardiolipin Biosynthesis CL(i-12:0/i-12:0/a-15:0/20:0) (SMP0554216)

Organism: Bos taurus
Category: Metabolite Pathway / Metabolic
Propagated by homology from SMP0376067

## Reactions among these elements
1. Dihydroxyacetone phosphate + NADH => Glycerol 3-phosphate + NAD; enzyme: Glycerol-3-phosphate dehydrogenase [NAD(+)], cytoplasmic (GPD1)
2. Isododecanoyl-CoA + Glycerol 3-phosphate => Coenzyme A + LysoPA(i-12:0/0:0); enzyme: Glycerol-3-phosphate acyltransferase
3. LysoPA(i-12:0/0:0) + Isododecanoyl-CoA => PA(i-12:0/i-12:0) + Coenzyme A; enzyme: 1-Acyl-sn-glycerol-3-phosphate acyltransferase epsilon
4. Cytidine triphosphate + PA(i-12:0/i-12:0) => Pyrophosphate + CDP-DG(i-12:0/i-12:0); enzyme: Phosphatidate cytidylyltransferase 2
5. CDP-DG(i-12:0/i-12:0) + Glycerol 3-phosphate => PGP(i-12:0/i-12:0) + Cytidine monophosphate; enzyme: CDP-diacylglycerol--glycerol-3-phosphate 3-phosphatidyltransferase, mitochondrial

## Proteins
Glycerol-3-phosphate dehydrogenase [NAD(+)], cytoplasmic (GPD1, Q5EA88); Glycerol-3-phosphate dehydrogenase [NAD(+)], cytoplasmic (GPD1, Q2HJE6); Phosphatidate cytidylyltransferase 2 (CDS2, A0JNC1); CDP-diacylglycerol--glycerol-3-phosphate 3-phosphatidyltransferase, mitochondrial (PGS1, Q2KJ28); Glycerol-3-phosphate acyltransferase; 1-Acyl-sn-glycerol-3-phosphate acyltransferase epsilon; Phosphatidylglycerophosphatase and protein-tyrosine phosphatase 1; Cardiolipin synthase

## Genes in the diagram
GPAM, AGPAT4, PTPMT1, CRLS1

## Metabolites
CDP-DG(i-12:0/i-12:0); Coenzyme A; Cytidine monophosphate; Cytidine triphosphate; Dihydroxyacetone phosphate; Glycerol 3-phosphate; Hydrogen Ion; Isododecanoyl-CoA; LysoPA(i-12:0/0:0); NAD; NADH; PA(i-12:0/i-12:0); PG(16:0/16:0); PGP(i-12:0/i-12:0); Phosphate; Pyrophosphate; Water

## Summary
Cardiolipin (CL) is an important component of the inner mitochondrial membrane where it constitutes about 20% of the total lipid composition. It is essential for the optimal function of numerous enzymes that are involved in mitochondrial energy metabolism (Wikipedia). Cardiolipin biosynthesis occurs mainly in the mitochondria, but there also exists an alternative synthesis route for CDP-diacylglycerol that takes place in the endoplasmic reticulum. This second route may supplement this pathway. All membrane-localized enzymes are coloured dark green in the image. First, dihydroxyacetone phosphate (or glycerone phosphate) from glycolysis is used by the cytosolic enzyme glycerol-3-phosphate dehydrogenase [NAD(+)] to synthesize sn-glycerol 3-phosphate. Second, the mitochondrial outer membrane enzyme glycerol-3-phosphate acyltransferase esterifies an acyl-group to the sn-1 position of sn-glycerol 3-phosphate to form 1-acyl-sn-glycerol 3-phosphate (lysophosphatidic acid or LPA). Third, the enzyme 1-acyl-sn-glycerol-3-phosphate acyltransferase converts LPA into phosphatidic acid (PA or 1,2-diacyl-sn-glycerol 3-phosphate) by esterifying an acyl-group to the sn-2 position of the glycerol backbone. PA is then transferred to the inner mitochondrial membrane to continue cardiolipin synthesis. Fourth, magnesium-dependent phosphatidate cytidylyltransferase catalyzes the conversion of PA into CDP-diacylglycerol. Fifth, CDP-diacylglycerol--glycerol-3-phosphate 3-phosphatidyltransferase synthesizes phosphatidylglycerophosphate (PGP). Sixth, phosphatidylglycerophosphatase and protein-tyrosine phosphatase dephosphorylates PGP to form phosphatidylglycerol (PG). Last, cardiolipin synthase catalyzes the synthesis of cardiolipin by transferring a phosphatidyl group from a second CDP-diacylglycerol to PG. It requires a divalent metal cation cofactor.

## References
PMID 16305752, PMID 16276094, PMID 19393038